SRR9275334.asm1 (Gibbons-Lab/2021_microbiome_course_data): Cell Envelope Biosynthesis
Organism: an organism or community that the file does not name
48 reactions and 22 genes.
The model file names no subsystems; reactions are grouped by the subsystem or pathway that their identifiers have in BiGG, VMH, KEGG or MetaCyc, so a group may be only a fragment of its pathway.

1. D-alanine-D-alanine ligase (reversible) (ALAALAr), EC 6.3.2.4
   2 D-Alanine + ATP <-> ADP + D-Alanyl-D-alanine + H+ + Phosphate  (cytosol)
   Genes: k141_56_43
   Rhea 11224, 11225; KEGG R01150; MetaNetX MNXR95678

2. UDP-N-acetylmuramoyl-L-alanyl-D-glutamyl-meso-2,6-diaminopimeloyl-D-alanyl-D-alanine synthetase (UGMDDS), EC 6.3.2.10
   D-Alanyl-D-alanine + ATP + UDP-N-acetylmuramoyl-L-alanyl-D-gamma-glutamyl-meso-2,6-diaminopimelate -> ADP + H+ + Phosphate + UDP-N-acetylmuramoyl-L-alanyl-D-glutamyl-meso-2,6-diaminopimeloyl-D-alanyl-D-alanine  (cytosol)
   Genes: k141_28_124
   MetaNetX MNXR105094

3. Phospho-N-acetylmuramoyl-pentapeptide-transferase (meso-2,6-diaminopimelate) (PAPPT3), EC 2.7.8.13
   Undecaprenyl phosphate + UDP-N-acetylmuramoyl-L-alanyl-D-glutamyl-meso-2,6-diaminopimeloyl-D-alanyl-D-alanine -> Undecaprenyl-diphospho-N-acetylmuramoyl-L-alanyl-D-glutamyl-meso-2,6-diaminopimeloyl-D-alanyl-D-alanine + UMP  (cytosol)
   Genes: k141_28_123
   MetaNetX MNXR102373

4. UDP-N-acetylglucosamine-N-acetylmuramyl-(pentapeptide)pyrophosphoryl-undecaprenol N-acetylglucosamine transferase (UAGPT3), EC 2.4.1.227
   UDP-N-acetyl-D-glucosamine + Undecaprenyl-diphospho-N-acetylmuramoyl-L-alanyl-D-glutamyl-meso-2,6-diaminopimeloyl-D-alanyl-D-alanine -> H+ + Undecaprenyl-diphospho-N-acetylmuramoyl-(N-acetylglucosamine)-L-ala-D-glu-meso-2,6-diaminopimeloyl-D-ala-D-ala + UDP  (cytosol)
   Genes: k141_28_120
   Rhea 31227, 31228; KEGG R05032, R06174; MetaNetX MNXR139325

5. Fatty-acid-CoA ligase (decanoate transport via vectoral Co-A coupling) (FACOAL100t2pp)
   ATP [cytosol] + CoA [cytosol] + Decanoate (n-C10:0) [periplasm] + H+ [periplasm] -> AMP [cytosol] + Decanoyl-CoA (n-C10:0CoA) [cytosol] + H+ [cytosol] + Diphosphate [cytosol]
   Genes: k141_19_18 or k141_39_77
   MetaNetX MNXR99142

6. Fatty-acid-CoA thioesterase (decanoate) (FACOAE100), EC 3.1.2.2
   Decanoyl-CoA (n-C10:0CoA) + H2O -> CoA + Decanoate (n-C10:0) + H+  (cytosol)
   Genes: k141_23_45
   MetaNetX MNXR99127

7. Fatty-acid-CoA ligase (dodecanoate transport via vectoral Co-A coupling) (FACOAL120t2pp)
   ATP [cytosol] + CoA [cytosol] + Dodecanoate (n-C12:0) [periplasm] + H+ [periplasm] -> AMP [cytosol] + Dodecanoyl-CoA (n-C12:0CoA) [cytosol] + H+ [cytosol] + Diphosphate [cytosol]
   Genes: k141_19_18 or k141_39_77
   MetaNetX MNXR99144

8. Fatty-acid-CoA thioesterase (dodecanoate) (FACOAE120), EC 3.1.2.2
   Dodecanoyl-CoA (n-C12:0CoA) + H2O -> CoA + Dodecanoate (n-C12:0) + H+  (cytosol)
   Genes: k141_23_45
   MetaNetX MNXR99128

9. Acyl-[acyl-carrier-protein] synthetase  (n-C12:0) (AACPS7), EC 6.2.1.
   Acyl carrier protein + ATP + Dodecanoate (n-C12:0) -> AMP + Dodecanoyl-ACP (n-C12:0ACP) + Diphosphate  (cytosol)
   Genes: k141_19_18
   MetaNetX MNXR95146

10. Fatty-acyl-ACP hydrolase (FA120ACPHi), EC 3.1.2.21
   Dodecanoyl-ACP (n-C12:0ACP) + H2O -> Acyl carrier protein + Dodecanoate (n-C12:0) + H+  (cytosol)
   Genes: k141_12_6
   MetaNetX MNXR99087

11. Acyl-[acyl-carrier-protein] synthetase  (n-C14:1) (AACPS2), EC 6.2.1.20
   Acyl carrier protein + ATP + Tetradecenoate (n-C14:1) -> AMP + Diphosphate + Cis-tetradec-7-enoyl-[acyl-carrier protein] (n-C14:1)  (cytosol)
   Genes: k141_19_18
   MetaNetX MNXR95141

12. Fatty-acyl-ACP hydrolase (FA141ACPHi), EC 3.1.2.14
   H2O + Cis-tetradec-7-enoyl-[acyl-carrier protein] (n-C14:1) -> Acyl carrier protein + H+ + Tetradecenoate (n-C14:1)  (cytosol)
   Genes: k141_12_6
   MetaNetX MNXR99093

13. Acyl-[acyl-carrier-protein] synthetase  (n-C16:1) (AACPS4)
   Acyl carrier protein + ATP + Hexadecenoate (n-C16:1) -> AMP + Cis-hexadec-9-enoyl-[acyl-carrier protein] (n-C16:1) + Diphosphate  (cytosol)
   Genes: k141_19_18
   MetaNetX MNXR95143

14. Fatty-acyl-ACP hydrolase (FA161ACPHi), EC 3.1.2.14
   H2O + Cis-hexadec-9-enoyl-[acyl-carrier protein] (n-C16:1) -> Acyl carrier protein + H+ + Hexadecenoate (n-C16:1)  (cytosol)
   Genes: k141_12_6
   MetaNetX MNXR99103

15. Acyl-[acyl-carrier-protein] synthetase  (n-C8:0) (AACPS9), EC 6.2.1.
   Acyl carrier protein + ATP + Octanoate (n-C8:0) -> AMP + Octanoyl-ACP (n-C8:0ACP) + Diphosphate  (cytosol)
   Genes: k141_19_18
   MetaNetX MNXR95148

16. Fatty-acyl-ACP hydrolase (FA80ACPHi), EC 3.1.2.21
   H2O + Octanoyl-ACP (n-C8:0ACP) -> Acyl carrier protein + H+ + Octanoate (n-C8:0)  (cytosol)
   MetaNetX MNXR99125

17. Fatty-acid-CoA ligase (tetradecanoate transport via vectoral Co-A coupling) (FACOAL140t2pp)
   ATP [cytosol] + CoA [cytosol] + H+ [periplasm] + Tetradecanoate (n-C14:0) [periplasm] -> AMP [cytosol] + H+ [cytosol] + Diphosphate [cytosol] + Tetradecanoyl-CoA (n-C14:0CoA) [cytosol]
   Genes: k141_19_18 or k141_39_77
   MetaNetX MNXR99147

18. Fatty-acid-CoA thioesterase (tetradecanoate) (FACOAE140), EC 3.1.2.2
   H2O + Tetradecanoyl-CoA (n-C14:0CoA) -> CoA + H+ + Tetradecanoate (n-C14:0)  (cytosol)
   Genes: k141_23_45
   MetaNetX MNXR99129

19. Fatty-acid-CoA ligase (tetradecenoate transport via vectoral Co-A coupling) (FACOAL141t2pp)
   ATP [cytosol] + CoA [cytosol] + H+ [periplasm] + Tetradecenoate (n-C14:1) [periplasm] -> AMP [cytosol] + H+ [cytosol] + Diphosphate [cytosol] + Tetradecenoyl-CoA (n-C14:1CoA) [cytosol]
   Genes: k141_19_18 or k141_39_77
   MetaNetX MNXR99149

20. Fatty-acid-CoA thioesterase (tetradecenoate) (FACOAE141)
   H2O + Tetradecenoyl-CoA (n-C14:1CoA) -> CoA + H+ + Tetradecenoate (n-C14:1)  (cytosol)
   Genes: k141_23_45
   MetaNetX MNXR99130

21. Fatty-acid-CoA ligase (hexadecanoate transport via vectoral Co-A coupling) (FACOAL160t2pp)
   ATP [cytosol] + CoA [cytosol] + H+ [periplasm] + Hexadecanoate (n-C16:0) [periplasm] -> AMP [cytosol] + H+ [cytosol] + Palmitoyl-CoA (n-C16:0CoA) [cytosol] + Diphosphate [cytosol]
   Genes: k141_19_18 or k141_39_77
   Rhea 51716, 51717; MetaNetX MNXR99155

22. Fatty-acid-CoA thioesterase (hexadecanoate) (FACOAE160), EC 3.1.2.2, 3.1.2.22
   H2O + Palmitoyl-CoA (n-C16:0CoA) -> CoA + H+ + Hexadecanoate (n-C16:0)  (cytosol)
   Genes: k141_23_45
   Rhea 16645, 16646; KEGG R01274; MetaNetX MNXR99131

23. Fatty-acid-CoA ligase (hexadecenoate transport via vectoral Co-A coupling) (FACOAL161t2pp)
   ATP [cytosol] + CoA [cytosol] + H+ [periplasm] + Hexadecenoate (n-C16:1) [periplasm] -> AMP [cytosol] + H+ [cytosol] + Hexadecenoyl-CoA (n-C16:1CoA) [cytosol] + Diphosphate [cytosol]
   Genes: k141_19_18 or k141_39_77
   MetaNetX MNXR99158

24. Fatty-acid-CoA thioesterase (hexadecenoate) (FACOAE161)
   H2O + Hexadecenoyl-CoA (n-C16:1CoA) -> CoA + H+ + Hexadecenoate (n-C16:1)  (cytosol)
   Genes: k141_23_45
   MetaNetX MNXR99132

25. Fatty-acid-CoA ligase (octadecanoate transport via vectoral Co-A coupling) (FACOAL180t2pp)
   ATP [cytosol] + CoA [cytosol] + H+ [periplasm] + Octadecanoate (n-C18:0) [periplasm] -> AMP [cytosol] + H+ [cytosol] + Diphosphate [cytosol] + Stearoyl-CoA (n-C18:0CoA) [cytosol]
   Genes: k141_19_18 or k141_39_77
   Rhea 51720, 51721; MetaNetX MNXR99167

26. Fatty-acid-CoA thioesterase (octadecanoate) (FACOAE180), EC 3.1.2.2
   H2O + Stearoyl-CoA (n-C18:0CoA) -> CoA + H+ + Octadecanoate (n-C18:0)  (cytosol)
   Genes: k141_23_45
   Rhea 30139, 30140; KEGG R08174; MetaNetX MNXR99133

27. Fatty-acid-CoA ligase (octadecenoate transport via vectoral Co-A coupling) (FACOAL181t2pp)
   ATP [cytosol] + CoA [cytosol] + H+ [periplasm] + Octadecenoate (n-C18:1) [periplasm] -> AMP [cytosol] + H+ [cytosol] + Octadecenoyl-CoA (n-C18:1CoA) [cytosol] + Diphosphate [cytosol]
   Genes: k141_19_18 or k141_39_77
   MetaNetX MNXR99173

28. Fatty-acid-CoA thioesterase (octadecenoate) (FACOAE181)
   H2O + Octadecenoyl-CoA (n-C18:1CoA) -> CoA + H+ + Octadecenoate (n-C18:1)  (cytosol)
   Genes: k141_23_45
   MetaNetX MNXR99134

29. Fatty-acid-CoA ligase (hexanoate transport via vectoral Co-A coupling) (FACOAL60t2pp)
   ATP [cytosol] + CoA [cytosol] + H+ [periplasm] + Hexanoate (n-C6:0) [periplasm] -> AMP [cytosol] + H+ [cytosol] + Hexanoyl-CoA (n-C6:0CoA) [cytosol] + Diphosphate [cytosol]
   Genes: k141_19_18 or k141_39_77
   MetaNetX MNXR99204

30. Fatty-acid-CoA thioesterase (hexanoate) (FACOAE60)
   H2O + Hexanoyl-CoA (n-C6:0CoA) -> CoA + H+ + Hexanoate (n-C6:0)  (cytosol)
   Genes: k141_23_45
   MetaNetX MNXR99139

31. Fatty-acid-CoA ligase (octanoate transport via vectoral Co-A coupling) (FACOAL80t2pp)
   ATP [cytosol] + CoA [cytosol] + H+ [periplasm] + Octanoate (n-C8:0) [periplasm] -> AMP [cytosol] + H+ [cytosol] + Octanoyl-CoA (n-C8:0CoA) [cytosol] + Diphosphate [cytosol]
   Genes: k141_19_18 or k141_39_77
   Rhea 51824, 51825; MetaNetX MNXR99206

32. Fatty-acid-CoA thioesterase (octanoate) (FACOAE80)
   H2O + Octanoyl-CoA (n-C8:0CoA) -> CoA + H+ + Octanoate (n-C8:0)  (cytosol)
   Genes: k141_23_45
   Rhea 30143, 30144; MetaNetX MNXR99140

33. Glucosamine-1-phosphate N-acetyltransferase (G1PACT), EC 2.3.1.157, 2.3.1.4
   Acetyl-CoA + D-Glucosamine 1-phosphate -> N-Acetyl-D-glucosamine 1-phosphate + CoA + H+  (cytosol)
   Genes: k141_29_10
   MetaNetX MNXR99841

34. UDP-N-acetylglucosamine diphosphorylase (UAGDP), EC 2.7.7.23
   N-Acetyl-D-glucosamine 1-phosphate + H+ + UTP -> Diphosphate + UDP-N-acetyl-D-glucosamine  (cytosol)
   Genes: k141_29_10
   MetaNetX MNXR105033

35. UDP-N-acetylglucosamine 1-carboxyvinyltransferase (UAGCVT), EC 2.5.1.7
   Phosphoenolpyruvate + UDP-N-acetyl-D-glucosamine -> Phosphate + UDP-N-acetyl-3-O-(1-carboxyvinyl)-D-glucosamine  (cytosol)
   Genes: k141_49_24
   Rhea 18681, 18682; KEGG R00660; MetaNetX MNXR105032

36. UDP-N-acetylenolpyruvoylglucosamine reductase (UAPGR), EC 1.3.1.98
   H+ + NADPH + UDP-N-acetyl-3-O-(1-carboxyvinyl)-D-glucosamine -> NADP+ + UDP-N-acetylmuramate  (cytosol)
   Genes: k141_47_66
   Rhea 12248, 12249; KEGG R03192; MetaNetX MNXR141027

37. UDP-N-acetylmuramoyl-L-alanine synthetase (UAMAS), EC 6.3.2.8
   L-Alanine + ATP + UDP-N-acetylmuramate -> ADP + H+ + Phosphate + UDP-N-acetylmuramoyl-L-alanine  (cytosol)
   Genes: k141_28_119
   Rhea 23372, 23373; KEGG R03193; MetaNetX MNXR141024

38. UDP-N-acetylmuramoyl-L-alanyl-D-glutamate synthetase (UAMAGS), EC 6.3.2.9
   ATP + D-Glutamate + UDP-N-acetylmuramoyl-L-alanine -> ADP + H+ + Phosphate + UDP-N-acetylmuramoyl-L-alanyl-D-glutamate  (cytosol)
   Genes: k141_28_122
   Rhea 16429, 16430; KEGG R02783; MetaNetX MNXR105038

39. UDP-N-acetylmuramoyl-L-alanyl-D-glutamyl-meso-2,6-diaminopimelate synthetase (UAAGDS), EC 6.3.2.13
   Meso-2,6-Diaminoheptanedioate + ATP + UDP-N-acetylmuramoyl-L-alanyl-D-glutamate -> ADP + H+ + Phosphate + UDP-N-acetylmuramoyl-L-alanyl-D-gamma-glutamyl-meso-2,6-diaminopimelate  (cytosol)
   Genes: k141_28_122 or k141_28_124 or k141_28_86
   MetaNetX MNXR105013

40. UTP-glucose-1-phosphate uridylyltransferase (irreversible) (GALUi), EC 2.7.7.64, 2.7.7.9
   D-Glucose 1-phosphate + H+ + UTP -> Diphosphate + UDPglucose  (cytosol)
   Genes: k141_27_52 or k141_40_68
   Rhea 19889, 19890; KEGG R00289; MetaNetX MNXR143121

41. Glutamine-fructose-6-phosphate transaminase (GF6PTA), EC 2.6.1.16
   D-Fructose 6-phosphate + L-Glutamine -> D-Glucosamine 6-phosphate + L-Glutamate  (cytosol)
   Genes: k141_26_3
   MetaNetX MNXR100107

42. Phosphoglucosamine mutase (PGAMT), EC 5.4.2.10
   D-Glucosamine 1-phosphate <-> D-Glucosamine 6-phosphate  (cytosol)
   Genes: k141_26_15
   Rhea 23424, 23425; KEGG R02060; MetaNetX MNXR102526

43. Glutamate racemase (GLUR), EC 5.1.1.3
   D-Glutamate <-> L-Glutamate  (cytosol)
   Genes: k141_54_46
   Rhea 12813, 12814; KEGG R00260; MetaNetX MNXR100288

44. Myo-inositol 1-phosphatase (MI1PP), EC 3.1.3.25
   H2O + 1D-myo-Inositol 1-phosphate -> Myo-Inositol + Phosphate  (cytosol)
   Genes: k141_41_64
   Rhea 27670, 27671; KEGG R01185; MetaNetX MNXR101570

45. Undecaprenyl-diphosphatase (UDCPDP)
   H2O + Undecaprenyl diphosphate -> H+ + Phosphate + Undecaprenyl phosphate  (cytosol)
   Genes: k141_27_70
   Rhea 17069, 17070; MetaNetX MNXR105042

46. Undecaprenyl-diphosphatase (periplasm) (UDCPDPex)
   H2O + Undecaprenyl diphosphate -> H+ + Phosphate + Undecaprenyl phosphate  (extracellular space)
   Genes: k141_27_70
   Rhea 17069, 17070; MetaNetX MNXR105042

47. GDP-mannose phyrophosphatase (GDPMNP), EC 3.6.1.-, 3.6.1.21
   GDP-D-mannose + H2O -> GMP + 2 H+ + D-Mannose 1-phosphate  (cytosol)
   Rhea 27978, 27979; KEGG R00881; MetaNetX MNXR100092

48. Mannose-1-phosphate guanylyltransferase (GDP) (MAN1PT2), EC 2.7.7.22
   GDP + H+ + D-Mannose 1-phosphate -> GDP-D-mannose + Phosphate  (cytosol)
   Genes: k141_39_69 or k141_40_68
   Rhea 12905, 12906; KEGG R00883; MetaNetX MNXR101376

Genes: k141_19_18, k141_56_43, k141_12_6, k141_23_45, k141_39_77, k141_29_10, k141_27_52, k141_40_68, k141_26_3, k141_54_46, k141_39_69, k141_41_64, k141_28_123, k141_26_15, k141_28_122, k141_28_124, k141_28_86, k141_49_24, k141_28_120, k141_28_119, k141_47_66, k141_27_70